One subsystem of Path2Models BMID000000141927, a genome-scale metabolic model of Leuconostoc mesenteroides subsp. mesenteroides J18: 1 reaction and 1 gene.
The model assigns no subsystems; reactions are grouped by the KEGG pathway of their KEGG reaction, so a group may be only a fragment of its pathway. Arrows are two-way because the pipeline did not curate directions.

- H(+) + CoA + N-acetyl demethylphosphinothricin <=> acetyl-CoA(4-) + demethyl-phosphinothricin in the intracellular. acetyl-CoA:demethylphosphinothricin N-acetyltransferase (EC 2.3.1.-), encoded by MI1_05840. KEGG R08871.

Subsystem: Phosphonate and phosphinate metabolism